Inorganic Ion Transport and Metabolism in an organism or community that the file does not name
Subsystem of NL_bin_36_pep (JianfengLiu1/Biohydrogen_GEMs_iMeta), a genome-scale metabolic model of an organism or community that the file does not name. It holds 13 reactions and 6 genes.
The model file names no subsystems; reactions are grouped by the subsystem or pathway that their identifiers have in BiGG, VMH, KEGG or MetaCyc, so a group may be only a fragment of its pathway.

1. Cadmium (+2) transport in via permease (no H+) (CD2tpp)
   Cadmium [periplasm] → Cadmium [cytosol]

2. Coprogen Fe-loading reaction (spontaneaous) (CPGNexs)
   Coprogen unloaded (no Fe(III)) + Iron (Fe3+) → Coprogen  (extracellular space)
   Genes: none (spontaneous)

3. 23dhbsz3 Fe III sequestration (DHBSZ3FEexs)
   2-3-dihydroxybenzoylserine trimer + Iron (Fe3+) → 2-3-dihydroxybenzoylserine trimer-Fe-III  (extracellular space)
   Genes: none (spontaneous)

4. Dicitrate Fe(III) binding (spontaneous) (FE3DCITexs)
   2 Citrate + Iron (Fe3+) → Fe(III)dicitrate  (extracellular space)
   Genes: none (spontaneous)

5. Hydrogen sulfide oxidation (H2SO)
   Hydrogen sulfide + 2 O2 → 2 H+ + Sulfate  (cytosol)
   Genes: none (spontaneous)

6. Sodium proton antiporter (H:NA is 2) (periplasm) (NAt3_2pp)
   2 H+ [periplasm] + Sodium [cytosol] → 2 H+ [cytosol] + Sodium [periplasm]
   Genes: NL_bin_36_GM000884

7. Ammonia reversible transport (periplasm) (NH4tpp)
   Ammonium [periplasm] ⇌ Ammonium [cytosol]
   Genes: none (spontaneous)

8. O2 transport via diffusion (periplasm) (O2tpp)
   O2 [periplasm] ⇌ O2 [cytosol]
   Genes: none (spontaneous)

9. Phosphate reversible transport via symport (periplasm) (PIt2rpp)
   H+ [periplasm] + Phosphate [periplasm] → H+ [cytosol] + Phosphate [cytosol]
   Genes: NL_bin_36_GM000478

10. Cobalt (Co+2) ABC transporter (periplasm) (COBALT2abcpp)
   ATP [cytosol] + Co2+ [cytosol] + H2O [cytosol] → ADP [cytosol] + Co2+ [periplasm] + H+ [cytosol] + Phosphate [cytosol]
   Genes: NL_bin_36_GM001311

11. Cobalt II transport via ABC system periplasm I (Cobalt2abcppI)
   ATP [cytosol] + Co2+ [periplasm] + H2O [cytosol] → ADP [cytosol] + Co2+ [cytosol] + H+ [cytosol] + Phosphate [cytosol]
   Genes: NL_bin_36_GM001311

12. Potassium transport in via proton symport (periplasm) (Kt2pp)
   H+ [periplasm] + Potassium [periplasm] → H+ [cytosol] + Potassium [cytosol]
   Genes: NL_bin_36_GM000592 or (NL_bin_36_GM000592 and NL_bin_36_GM000595)

13. Potassium transport out via proton antiport (periplasm) (Kt3pp)
   H+ [periplasm] + Potassium [cytosol] → H+ [cytosol] + Potassium [periplasm]
   Genes: NL_bin_36_GM000544

Genes: NL_bin_36_GM001311, NL_bin_36_GM000592, NL_bin_36_GM000595, NL_bin_36_GM000544, NL_bin_36_GM000884, NL_bin_36_GM000478